iNL895_M (Fxe/biomodels): Reactions with no subsystem (part 4 of 5)
Organism: Yarrowia lipolytica CLIB122
1293 reactions and 631 genes.

reaction | equation | compartment | EC | gene rule | PMID
N-acetyl-g-glutamyl-phosphate reductase | H+ + N-acetyl-L-gamma-glutamyl phosphate + NADPH => 2-acetamido-5-oxopentanoate + NADP(+) + phosphate | mitochondrion | - | YALI0B17666g | -
acteylornithine transaminase | 2-acetamido-5-oxopentanoate + L-glutamate => 2-oxoglutarate + N(2)-acetyl-L-ornithine | mitochondrion | - | YALI0D22847g | -
L-alanine transaminase | 2-oxoglutarate + L-alanine <=> L-glutamate + pyruvate | mitochondrion | - | YALI0D06325g | -
leucine transaminase | 2-oxoglutarate + L-leucine <=> 4-methyl-2-oxopentanoate + L-glutamate | mitochondrion | - | YALI0D01265g | -
tyrosine transaminase | 3-(4-hydroxyphenyl)pyruvate + L-glutamate => 2-oxoglutarate + L-tyrosine | mitochondrion | - | YALI0F29337g | -
homocitrate synthase | 2-oxoglutarate + acetyl-CoA + H2O => CoA + H+ + homocitrate(3-) | mitochondrion | - | - | -
2-methylcitrate dehydratase | homocitrate(3-) <=> but-1-ene-1,2,4-tricarboxylic acid + H2O | mitochondrion | - | YALI0E02728g | -
homoacontinate hydratase | but-1-ene-1,2,4-tricarboxylic acid + H2O <=> homoisocitrate(3-) | mitochondrion | - | YALI0E02728g | -
homoisocitrate dehydrogenase | homoisocitrate(3-) + NAD <=> 2-oxaloglutaric acid + H+ + NADH | mitochondrion | - | YALI0D10593g | -
non-enzymatic reaction | 2-oxaloglutaric acid + H+ <=> 2-oxoadipic acid + CO2 | mitochondrion | - | - | -
isoleucine transaminase | 2-oxoglutarate + L-isoleucine <=> (S)-3-methyl-2-oxopentanoate + L-glutamate | mitochondrion | - | YALI0D01265g | -
isa fatty acid | (S)-3-methyl-2-oxopentanoate => fatty acid | mitochondrion | - | - | -
lysophosphatidylcholine acyltransferase | 1-acylglycerophosphocholine + fatty acid <=> phosphatidylcholine + H2O | mitochondrion | - | YALI0C14036g | -
N-acteylglutamate synthase | acetyl-CoA + L-glutamate => CoA + H+ + N-acetyl-L-glutamate(2-) | mitochondrion | - | YALI0B16390g or YALI0E13057g | -
tyrosyl-tRNA synthetase | ATP + L-tyrosine + tRNA(Tyr), mitchondrial => AMP + pyrophosphate + Tyr-tRNA(Tyr) | mitochondrion | - | YALI0E29139g | -
protein production | Tyr-tRNA(Tyr) => protein | mitochondrion | - | - | -
serine-pyruvate transaminase | L-serine + pyruvate <=> L-alanine + hydroxypyruvate | mitochondrion | - | YALI0E16643g | -
pyruvate dehydrogenase | CoA + NAD + pyruvate => acetyl-CoA + CO2 + NADH | mitochondrion | - | YALI0E27005g and YALI0F20702g and YALI0D20768g and YALI0B09845g and YALI0D23683g | -
acetyl-CoA ACP transacylase | acetyl-CoA + acyl-carrier protein <=> acetyl-[acyl-carrier protein] + CoA | mitochondrion | - | YALI0F30679g and YALI0A19096g and YALI0C19624g and (YALI0D14850g or YALI0D24629g) and YALI0F29975g and YALI0E18590g | -
fatty acyl-ACP synthase (n-C8:0ACP), lumped reaction | acetyl-[acyl-carrier protein] + 3 carboxyacetyl-[acyl-carrier protein] + 9 H+ + 6 NADPH => 3 CO2 + 6 NADP(+) + octanoyl-[acyl-carrier protein] + 3 H2O + 3 acyl-carrier protein | mitochondrion | - | YALI0F30679g and YALI0A19096g and YALI0C19624g and (YALI0D14850g or YALI0D24629g) and YALI0F29975g and YALI0E18590g | -
D1-pyrroline-5-carboxylate dehydrogenase | L-glutamic 5-semialdehyde + NADP(+) + H2O => 2 H+ + L-glutamate + NADPH | mitochondrion | - | YALI0B09647g | -
malic enzyme (NADP) | (S)-malate + NADP(+) => CO2 + NADPH + pyruvate | mitochondrion | - | YALI0E18634g | -
2-aceto-2-hydroxybutanoate synthase | 2-oxobutanoate + H+ + pyruvate => (S)-2-acetyl-2-hydroxybutanoate + CO2 | mitochondrion | - | YALI0C09636g and (YALI0C00253g or YALI0D06930g) | -
ketol-acid reductoisomerase (2-aceto-2-hydroxybutanoate) | (S)-2-acetyl-2-hydroxybutanoate + H+ + NADPH => (2R,3R)-2,3-dihydroxy-3-methylpentanoate + NADP(+) | mitochondrion | - | YALI0D03135g | -
dihydroxy-acid dehydratase (2,3-dihydroxy-3-methylpentanoate) | (2R,3R)-2,3-dihydroxy-3-methylpentanoate => (S)-3-methyl-2-oxopentanoate + H2O | mitochondrion | - | YALI0C23408g | -
L-hydroxyproline dehydrogenase (NADP) | NADP(+) + trans-4-hydroxy-L-proline => 1-pyrroline-3-hydroxy-5-carboxylic acid + 2 H+ + NADPH | mitochondrion | - | YALI0B09647g | -
L-1-pyrroline-3-hydroxy-5-carboxylate spontaneous conversion to L-4-hydroxyglutamate semialdehyde | 1-pyrroline-3-hydroxy-5-carboxylic acid + H+ + H2O <=> L-4-hydroxyglutamic semialdehyde | mitochondrion | - | - | -
L-4-hydroxyglutamate semialdehyde dehydrogenase | L-4-hydroxyglutamic semialdehyde + NAD + H2O <=> erythro-4-hydroxy-L-glutamic acid + 2 H+ + NADH | mitochondrion | - | YALI0B09647g | -
L-1-pyrroline-3-hydroxy-5-carboxylate dehydrogenase | 1-pyrroline-3-hydroxy-5-carboxylic acid + NAD + 2 H2O => erythro-4-hydroxy-L-glutamic acid + H+ + NADH | mitochondrion | - | YALI0B09647g | -
isocitrate dehydrogenase (NADP+) | isocitrate(3-) + NADP(+) => 2-oxoglutarate + CO2 + NADPH | mitochondrion | - | YALI0F04095g | -
acetolactate synthase | H+ + 2 pyruvate => 2-acetyllactic acid + CO2 | mitochondrion | - | YALI0C09636g and (YALI0C00253g or YALI0D06930g) | -
acetohydroxy acid isomeroreductase | 2-acetyllactic acid + H+ + NADPH => (R)-2,3-dihydroxy-3-methylbutanoate + NADP(+) | mitochondrion | - | YALI0D03135g | -
dihydroxy-acid dehydratase (2,3-dihydroxy-3-methylbutanoate) | (R)-2,3-dihydroxy-3-methylbutanoate => 3-methyl-2-oxobutanoate + H2O | mitochondrion | - | YALI0C23408g | -
fatty-acyl-ACP synthase (n-C10:0ACP) | carboxyacetyl-[acyl-carrier protein] + 3 H+ + 2 NADPH + octanoyl-[acyl-carrier protein] => CO2 + decanoyl-[acyl-carrier protein] + 2 NADP(+) + H2O + acyl-carrier protein | mitochondrion | - | YALI0F30679g and YALI0A19096g and YALI0C19624g and (YALI0D14850g or YALI0D24629g) and YALI0F29975g and YALI0E18590g | -
fatty-acyl-ACP synthase (n-C12:0ACP) | carboxyacetyl-[acyl-carrier protein] + decanoyl-[acyl-carrier protein] + 3 H+ + 2 NADPH => CO2 + lauroyl-[acyl-carrier protein] + 2 NADP(+) + H2O + acyl-carrier protein | mitochondrion | - | YALI0F30679g and YALI0A19096g and YALI0C19624g and (YALI0D14850g or YALI0D24629g) and YALI0F29975g and YALI0E18590g | -
fatty-acyl-ACP synthase (n-C14:1ACP) | carboxyacetyl-[acyl-carrier protein] + 4 H+ + lauroyl-[acyl-carrier protein] + 3 NADPH + oxygen => (Z)-tetradec-7-enoyl-[acyl-carrier protein] + CO2 + 3 NADP(+) + 3 H2O + acyl-carrier protein | mitochondrion | - | YALI0F30679g and YALI0A19096g and YALI0C19624g and (YALI0D14850g or YALI0D24629g) and YALI0F29975g and YALI0E18590g | -
malonyl-CoA-ACP transacylase | malonyl-CoA + acyl-carrier protein <=> carboxyacetyl-[acyl-carrier protein] + CoA | mitochondrion | - | YALI0F30679g and YALI0A19096g and YALI0C19624g and (YALI0D14850g or YALI0D24629g) and YALI0F29975g and YALI0E18590g | -
fatty-acyl-ACP synthase (n-C18:0ACP) | carboxyacetyl-[acyl-carrier protein] + 3 H+ + 2 NADPH + palmitoyl-[acyl-carrier protein] => CO2 + 2 NADP(+) + stearoyl-[acyl-carrier protein] + H2O + acyl-carrier protein | mitochondrion | - | YALI0F30679g and YALI0A19096g and YALI0C19624g and (YALI0D14850g or YALI0D24629g) and YALI0F29975g and YALI0E18590g | -
fatty-acyl-ACP synthase (n-C16:1ACP) | carboxyacetyl-[acyl-carrier protein] + 4 H+ + myristoyl-[acyl-carrier protein] + 3 NADPH + oxygen => CO2 + cis-palmitoleoyl-[acyl-carrier protein] + 3 NADP(+) + 3 H2O + acyl-carrier protein | mitochondrion | - | YALI0F30679g and YALI0A19096g and YALI0C19624g and (YALI0D14850g or YALI0D24629g) and YALI0F29975g and YALI0E18590g | -
fatty-acyl-ACP synthase (n-C18:2ACP) | carboxyacetyl-[acyl-carrier protein] + 5 H+ + 4 NADPH + 2 oxygen + palmitoyl-[acyl-carrier protein] => CO2 + 4 NADP(+) + octadec-9-ynoyl-[acyl-carrier protein] + 5 H2O + acyl-carrier protein | mitochondrion | - | YALI0F30679g and YALI0A19096g and YALI0C19624g and (YALI0D14850g or YALI0D24629g) and YALI0F29975g and YALI0E18590g | -
fatty-acyl-ACP synthase (n-C18:1ACP) | carboxyacetyl-[acyl-carrier protein] + 4 H+ + 3 NADPH + oxygen + palmitoyl-[acyl-carrier protein] => CO2 + cis-vaccenoyl-[acyl-carrier protein] + 3 NADP(+) + 3 H2O + acyl-carrier protein | mitochondrion | - | YALI0F30679g and YALI0A19096g and YALI0C19624g and (YALI0D14850g or YALI0D24629g) and YALI0F29975g and YALI0E18590g | -
fatty-acyl-ACP synthase (n-C16:0ACP) | carboxyacetyl-[acyl-carrier protein] + 3 H+ + myristoyl-[acyl-carrier protein] + 2 NADPH => CO2 + 2 NADP(+) + palmitoyl-[acyl-carrier protein] + H2O + acyl-carrier protein | mitochondrion | - | YALI0F30679g and YALI0A19096g and YALI0C19624g and (YALI0D14850g or YALI0D24629g) and YALI0F29975g and YALI0E18590g | -
fatty-acyl-ACP synthase (n-C14:0ACP) | carboxyacetyl-[acyl-carrier protein] + 3 H+ + lauroyl-[acyl-carrier protein] + 2 NADPH => CO2 + myristoyl-[acyl-carrier protein] + 2 NADP(+) + H2O + acyl-carrier protein | mitochondrion | - | YALI0F30679g and YALI0A19096g and YALI0C19624g and (YALI0D14850g or YALI0D24629g) and YALI0F29975g and YALI0E18590g | -
acetyl-CoA C-acetyltransferase | 2 acetyl-CoA => acetoacetyl-CoA + CoA | mitochondrion | - | YALI0B08536g | -
hydroxymethylglutaryl CoA synthase | 3-hydroxy-3-methylglutaryl-CoA + CoA + H+ <=> acetoacetyl-CoA + acetyl-CoA + H2O | mitochondrion | - | YALI0F30481g | -
acetyl-Coa carboxylase | acetyl-CoA + ATP + bicarbonate <=> ADP + H+ + malonyl-CoA + phosphate | mitochondrion | - | YALI0C11407g | -
acetyl-CoA hydrolase | acetyl-CoA + H2O => acetate + CoA + H+ | mitochondrion | - | YALI0E30965g | -
carnitine O-aceyltransferase | (R)-carnitine + acetyl-CoA <=> CoA + O-acetylcarnitine | mitochondrion | - | YALI0B10340g | -
2-methylcitrate synthase | oxaloacetate(2-) + propionyl-CoA + H2O => 2-methylcitrate(3-) + CoA + H+ | mitochondrion | - | YALI0E00638g or YALI0E02684g | -
aconitase | 2-methylcitrate(3-) <=> (2S,3R)-3-hydroxybutane-1,2,3-tricarboxylic acid | mitochondrion | - | YALI0F02497g | -
methylisocitrate lyase | (2S,3R)-3-hydroxybutane-1,2,3-tricarboxylic acid => pyruvate + succinate | mitochondrion | - | YALI0F31999g | -
succinate dehydrogenase (ubiquinone-6) | succinate + ubiquinone-6 <=> fumarate + ubiquinol-6 | mitochondrion | - | YALI0A14784g and YALI0D11374g and YALI0E29667g and YALI0D23397g | -
fumarase | fumarate + H2O <=> (S)-malate | mitochondrion | - | YALI0C06776g | -
malic enzyme (NAD) | (S)-malate + NAD => CO2 + NADH + pyruvate | mitochondrion | - | YALI0E18634g | -
malate dehydrogenase | (S)-malate + NAD <=> H+ + NADH + oxaloacetate(2-) | mitochondrion | - | YALI0D16753g | -
fumarate reductase | FADH2 + fumarate => FAD + succinate | mitochondrion | - | YALI0A14784g and YALI0E29667g and YALI0D23397g and YALI0D11374g | -
diacylglycerol pyrophosphate phosphatase | phosphatidate + H2O <=> diglyceride + 2 H+ + phosphate | cytoplasm | - | YALI0B14531g | -
phosphatidylcholine diacylglycerol acyltransferase | diglyceride + phosphatidylcholine => triglyceride + 1-acylglycerophosphocholine | cytoplasm | - | YALI0E16797g | -
dihydroneopterin aldolase | 7,8-dihydroneopterin => 2-amino-6-(hydroxymethyl)-7,8-dihydropteridin-4-ol + glycolaldehyde | mitochondrion | - | YALI0A02541g | -
dihydropteroate synthase | 2-amino-6-(hydroxymethyl)-7,8-dihydropteridin-4-ol + 4-aminobenzoate => 7,8-dihydropteroate + H2O | mitochondrion | - | YALI0A02541g | -
2-amino-4-hydroxy-6-hydroxymethyldihydropteridine diphosphokinase | 2-amino-6-(hydroxymethyl)-7,8-dihydropteridin-4-ol + ATP => (2-amino-4-hydroxy-7,8-dihydropteridin-6-yl)methyl trihydrogen diphosphate + AMP + H+ | mitochondrion | - | YALI0A02541g | -
dihydropteroate synthase | (2-amino-4-hydroxy-7,8-dihydropteridin-6-yl)methyl trihydrogen diphosphate + 4-aminobenzoate => 7,8-dihydropteroate + pyrophosphate | mitochondrion | - | YALI0A02541g | -
5'-nucleotidase (dCMP) | dCMP + H2O => deoxycytidine + phosphate | cytoplasm | - | - | -
deoxycytidine deaminase | deoxycytidine + H+ + H2O => 2'-deoxyuridine + ammonium | cytoplasm | - | YALI0D17072g | -
5'-nucleotidase (CMP) | CMP + H2O => cytidine + phosphate | cytoplasm | - | YALI0F26785g | -
cytidine deaminase | cytidine + H+ + H2O => ammonium + uridine | cytoplasm | - | YALI0D17072g | -
cytidine kinase (GTP) | cytidine + GTP => CMP + GDP + H+ | cytoplasm | - | YALI0E31009g | -
5'-nucleotidase (AMP) | AMP + H2O => adenosine + phosphate | cytoplasm | - | - | -
4PP-IP5 pyrophosphorylation to 4,5-PP2-IP4 | 4-diphospho-1D-myo-inositol pentakisphosphate + 2 H+ + phosphate <=> 4,5-bis(diphospho)-1D-myo-inositol tetrakisphosphate + H2O | cytoplasm | - | YALI0F14025g | -
5PP-IP5 pyrophosphorylation to 4,5-PP2-IP4 | 5-diphospho-1D-myo-inositol pentakisphosphate + 2 H+ + phosphate <=> 4,5-bis(diphospho)-1D-myo-inositol tetrakisphosphate + H2O | cytoplasm | - | YALI0B13464g | -
isa acyl-CoA | (S)-3-hydroxylauroyl-CoA => acyl-CoA | endoplasmic reticulum | - | - | -
IPC synthase | 1D-myo-inositol 1-phosphate + ceramide-4 (C26) <=> inositol-P-ceramide D (C26) | Golgi | - | YALI0E16434g | -
isa fatty acid | myristate => fatty acid | lipid particle | - | - | -
steryl ester hydrolase | ergosterol + fatty acid <=> ergosterol ester + H2O | lipid particle | - | YALI0E32035g or YALI0E00528g | -
steryl ester hydrolase | fatty acid + zymosterol <=> H2O + zymosterol ester | lipid particle | - | YALI0E32035g or YALI0E00528g | -
steryl ester hydrolase | fatty acid + fecosterol <=> fecosterol ester + H2O | lipid particle | - | YALI0E32035g or YALI0E00528g | -
isa fatty acid | myristoleate => fatty acid | lipid particle | - | - | -
threonyl-tRNA synthetase | ATP + L-threonine + tRNA(Thr), mitchondrial => AMP + pyrophosphate + Thr-tRNA(Thr) | mitochondrion | - | YALI0A09427g | -
protein production | Thr-tRNA(Thr) => protein | mitochondrion | - | - | -
isa fatty acid | hexadecanal => fatty acid | lipid particle | - | - | -
isa fatty acid | linoleic acid => fatty acid | lipid particle | - | - | -
isa fatty acid | octanoate => fatty acid | lipid particle | - | - | -
isa fatty acid | lignoceric acid => fatty acid | lipid particle | - | - | -
isa fatty acid | decanoate => fatty acid | lipid particle | - | - | -
isa fatty acid | laurate => fatty acid | lipid particle | - | - | -
fatty-acid--CoA ligase (tetradecenoate) | ATP + CoA + myristoleate <=> AMP + pyrophosphate + tetradecenoyl-CoA | peroxisome | - | YALI0D17864g | -
fatty acid oxidation | 6 CoA + 6 NAD + NADPH + 6 oxygen + tetradecenoyl-CoA + 6 H2O => 7 acetyl-CoA + 5 H+ + 6 hydrogen peroxide + 6 NADH + NADP(+) | peroxisome | - | (YALI0C23859g or YALI0D24750g or YALI0E06567g or YALI0E27654g or YALI0E32835g or YALI0F10857g) and YALI0E18568g and YALI0E15378g and YALI0F22121g and YALI0C03003g | -
fatty acid oxidation | 6 CoA + 6 NAD + 5 oxygen + tetradecenoyl-CoA + 6 H2O => 7 acetyl-CoA + 6 H+ + 5 hydrogen peroxide + 6 NADH | peroxisome | - | (YALI0C23859g or YALI0D24750g or YALI0E06567g or YALI0E27654g or YALI0E32835g or YALI0F10857g) and YALI0E18568g and YALI0E15378g and YALI0F22121g | -
ribonucleotide reductase | GDP + TRX1 <=> dGDP + H2O + YLR043C disulphide | nucleus | - | (YALI0F31735g or YALI0B03630g) and YALI0F01496g | -
ribonucleotide reductase | TRX1 + TDP <=> H2O + YLR043C disulphide + dTDP | nucleus | - | (YALI0F31735g or YALI0B03630g) and YALI0F01496g | -
ribonucleotide reductase | CDP + TRX1 <=> dCDP + H2O + YLR043C disulphide | nucleus | - | (YALI0F31735g or YALI0B03630g) and YALI0F01496g | -
ribonucleotide reductase | ADP + TRX1 <=> dADP + H2O + YLR043C disulphide | nucleus | - | (YALI0F31735g or YALI0B03630g) and YALI0F01496g | -
isa fatty acid | myristate => fatty acid | endoplasmic reticulum | - | - | -
isa fatty acid | cerotic acid => fatty acid | lipid particle | - | - | -
cholinephosphotransferase | 1,2-dioleoylglycerol + CDP-choline <=> 1,2-dioleoyl-sn-glycero-3-phosphocholine + CMP | endoplasmic reticulum | - | YALI0C10989g | -
isa phosphatidylcholine | 1,2-dioleoyl-sn-glycero-3-phosphocholine => phosphatidylcholine | endoplasmic reticulum | - | - | -
IPC synthase | 1D-myo-inositol 1-phosphate + ceramide-3 (C26) <=> inositol-P-ceramide C (C26) | Golgi | - | YALI0E16434g | -
GTP cyclohydrolase I | GTP + H2O => 7,8-dihydroneopterin 3'-triphosphate + formate + H+ | cytoplasm | - | YALI0A10310g | -
dihydroneopterin triphosphate pyrophosphatase | 7,8-dihydroneopterin 3'-triphosphate + H2O => 7,8-dihydroneopterin 3'-phosphate + pyrophosphate + H+ | cytoplasm | - | - | -
dihydroneopterin monophosphate dephosphorylase | 7,8-dihydroneopterin 3'-phosphate + H2O => 7,8-dihydroneopterin + phosphate | cytoplasm | - | YALI0E33495g | -
alkaline phosphatase (dihydroneopterin) | 7,8-dihydroneopterin 3'-triphosphate + 3 H2O => 7,8-dihydroneopterin + 2 H+ + 3 phosphate | cytoplasm | - | YALI0F16709g | -
GTP cyclohydrolase II | GTP + 3 H2O => 2,5-diamino-4-hydroxy-6-(5-phosphoribosylamino)pyrimidine + pyrophosphate + formate + 2 H+ | cytoplasm | - | YALI0E02288g | -
2,5-diamino-6-ribosylamino-4(3H)-pyrimidinone 5'-phosphate reductase (NADPH) | 2,5-diamino-4-hydroxy-6-(5-phosphoribosylamino)pyrimidine + H+ + NADPH => 2,5-diamino-6-(5-phosphono)ribitylamino-4(3H)-pyrimidinone + NADP(+) | cytoplasm | - | YALI0D06501g | -
2,5-diamino-6-ribitylamino-4(3H)-pyrimidinone 5'-phosphate deaminase | 2,5-diamino-6-(5-phosphono)ribitylamino-4(3H)-pyrimidinone + H+ + H2O => 5-amino-6-(5-phosphoribitylamino)uracil + ammonium | cytoplasm | - | YALI0F12199g | -
pyrimidine phosphatase | 5-amino-6-(5-phosphoribitylamino)uracil + H2O => 5-amino-6-(D-ribitylamino)uracil + phosphate | cytoplasm | - | - | -
GTP diphosphohydrolase | GTP + 2 H2O => GMP + 2 H+ + 2 phosphate | cytoplasm | - | YALI0C19712g | -
ribosylnicotinamide kinase | ATP + N-ribosylnicotinamide => ADP + H+ + NMN | cytoplasm | - | YALI0B14729g | -
nicotinamide-nucleotide adenylyltransferase | ATP + H+ + NMN => pyrophosphate + NAD | cytoplasm | - | YALI0E25652g | -
S-adenosyl-L-methionine:3-hexaprenyl-4,5-dihydroxylate O-methyltransferase | 3-hexaprenyl-4,5-dihydroxybenzoic acid + S-adenosyl-L-methionine => 3-hexaprenyl-4-hydroxy-5-methoxybenzoic acid + H+ + S-adenosyl-L-homocysteine | mitochondrion | - | YALI0F27247g and YALI0B15664g and YALI0A09042g and YALI0F27313g and YALI0C18205g and YALI0B15884g and YALI0E15224g | -
3-hexaprenyl-4-hydroxy-5-methoxybenzoate decarboxylase | 3-hexaprenyl-4-hydroxy-5-methoxybenzoic acid + H+ => 2-hexaprenyl-6-methoxyphenol + CO2 | mitochondrion | - | - | -
2-hexaprenyl-6-methoxyphenol monooxygenase | 2-hexaprenyl-6-methoxyphenol + oxygen => 2-hexaprenyl-6-methoxy-1,4-benzoquinone + H2O | mitochondrion | - | YALI0F27247g and YALI0B15664g and YALI0A09042g and YALI0F27313g and YALI0C18205g and YALI0B15884g and YALI0E15224g | -
2-hexaprenyl-6-methoxy-1,4-benzoquinone methyltransferase | 2-hexaprenyl-6-methoxy-1,4-benzoquinone + S-adenosyl-L-methionine => 2-hexaprenyl-6-methoxy-3-methyl-1,4-benzoquinone + H+ + S-adenosyl-L-homocysteine | mitochondrion | - | YALI0F27247g and YALI0B15664g and YALI0A09042g and YALI0F27313g and YALI0C18205g and YALI0B15884g and YALI0E15224g | -
quinone oxidoreductase | 2-hexaprenyl-6-methoxy-3-methyl-1,4-benzoquinone + H+ + NADH + oxygen => 2-hexaprenyl-5-hydroxy-6-methoxy-3-methyl-1,4-benzoquinone + NAD + H2O | mitochondrion | - | YALI0F27247g and YALI0B15664g and YALI0A09042g and YALI0F27313g and YALI0C18205g and YALI0B15884g and YALI0E15224g | -
hexaprenyldihydroxybenzoate methyltransferase | 2-hexaprenyl-5-hydroxy-6-methoxy-3-methyl-1,4-benzoquinone + H+ + S-adenosyl-L-methionine => S-adenosyl-L-homocysteine + ubiquinol-6 | mitochondrion | - | YALI0F27247g and YALI0B15664g and YALI0A09042g and YALI0F27313g and YALI0C18205g and YALI0B15884g and YALI0E15224g | -
fatty acid oxidation | 8 CoA + 8 NAD + oleoyl-CoA + 7 oxygen + 8 H2O => 9 acetyl-CoA + 8 H+ + 7 hydrogen peroxide + 8 NADH | peroxisome | - | (YALI0C23859g or YALI0D24750g or YALI0E06567g or YALI0E27654g or YALI0E32835g or YALI0F10857g) and YALI0E18568g and YALI0E15378g and YALI0F22121g | -
fatty acid oxidation | 8 CoA + 8 NAD + 2 NADPH + octadec-9-ynoyl-CoA + 8 oxygen + 8 H2O => 9 acetyl-CoA + 6 H+ + 8 hydrogen peroxide + 8 NADH + 2 NADP(+) | peroxisome | - | (YALI0C23859g or YALI0D24750g or YALI0E06567g or YALI0E27654g or YALI0E32835g or YALI0F10857g) and YALI0E18568g and YALI0E15378g and YALI0F22121g and YALI0C03003g | -
fatty acid oxidation | 8 CoA + 8 NAD + NADPH + octadec-9-ynoyl-CoA + 7 oxygen + 8 H2O => 9 acetyl-CoA + 7 H+ + 7 hydrogen peroxide + 8 NADH + NADP(+) | peroxisome | - | (YALI0C23859g or YALI0D24750g or YALI0E06567g or YALI0E27654g or YALI0E32835g or YALI0F10857g) and YALI0E18568g and YALI0E15378g and YALI0F22121g and YALI0C03003g | -
fatty acid oxidation | 8 CoA + 8 NAD + octadec-9-ynoyl-CoA + 6 oxygen + 8 H2O => 9 acetyl-CoA + 8 H+ + 6 hydrogen peroxide + 8 NADH | peroxisome | - | (YALI0C23859g or YALI0D24750g or YALI0E06567g or YALI0E27654g or YALI0E32835g or YALI0F10857g) and YALI0E18568g and YALI0E15378g and YALI0F22121g | -
IPC synthase | 1D-myo-inositol 1-phosphate + ceramide-2' (C24) <=> inositol-P-ceramide B' (C24) | Golgi | - | YALI0E16434g | -
MIPC synthase | GDP-alpha-D-mannose + inositol-P-ceramide B' (C24) <=> mannosylinositol phosphorylceramide B' (C24) | Golgi | - | YALIUNK4 | -
inositolphosphotransferase | 1D-myo-inositol 1-phosphate + mannosylinositol phosphorylceramide B' (C24) <=> inositol phosphomannosylinositol phosphoceramide B' (C24) | Golgi | - | YALIUNK3 | -
isa M(IP)2C | inositol phosphomannosylinositol phosphoceramide B' (C24) => inositol phosphomannosylinositol phosphoceramide | Golgi | - | - | -
aldehyde dehydrogenase (2-phenylethanol, NAD) | H+ + NADH + phenylacetaldehyde => 2-phenylethanol + NAD | mitochondrion | - | YALI0D01738g or YALI0C06171g or YALI0E12463g or YALI0A15147g or YALI0F25003g or YALI0F08129g or YALI0B08404g or YALI0E19921g or YALI0F29623g | -
aldehyde dehydrogenase (2-methylbutanol, NAD) | 2-methylbutanal + H+ + NADH => 2-methylbutanol + NAD | mitochondrion | - | YALI0D01738g or YALI0C06171g or YALI0E12463g or YALI0A15147g or YALI0F25003g or YALI0F08129g or YALI0B08404g or YALI0E19921g or YALI0F29623g | -
alcohol dehydrogenase, reverse rxn (acetaldehyde -> ethanol) | acetaldehyde + H+ + NADH => ethanol + NAD | mitochondrion | - | YALI0D01738g or YALI0C06171g or YALI0E12463g or YALI0A15147g or YALI0F25003g or YALI0F08129g or YALI0B08404g or YALI0E19921g or YALI0F29623g | -
NADH kinase mitochondrial | ATP + NADH <=> ADP + H+ + NADPH | mitochondrion | - | YALI0E23991g or YALI0E27874g | -
NAD synthase (nh3) | ammonium + ATP + deamido-NAD(+) => AMP + pyrophosphate + H+ + NAD | nucleus | - | YALI0A20108g | -
NADH kinase | ATP + NADH <=> ADP + H+ + NADPH | cytoplasm | - | YALI0E23991g or YALI0E27874g | -
water exchange | <=> H2O | extracellular | - | - | -
isa fatty acid | gamma-amino-gamma-cyanobutanoic acid => fatty acid | lipid particle | - | - | -
isa fatty acid | 8-amino-7-oxononanoate => fatty acid | lipid particle | - | - | -
trans-pentaprenyltranstransferase | isopentenyl diphosphate + pentaprenyl diphosphate => pyrophosphate + hexaprenyl diphosphate | mitochondrion | - | YALI0C18755g | -
hydroxybenzoate octaprenyltransferase | 4-hydroxybenzoate + hexaprenyl diphosphate => 3-hexaprenyl-4-hydroxybenzoic acid + pyrophosphate | mitochondrion | - | YALI0F05610g | -
isa fatty acid | hexadecanal => fatty acid | mitochondrion | - | - | -
isa fatty acid | myristoleate => fatty acid | mitochondrion | - | - | -
thioredoxin | hydrogen peroxide + TRX1 => 2 H2O + YLR043C disulphide | nucleus | - | YALI0F01496g and YALI0E19448g | -
isa fatty acid | palmitate => fatty acid | lipid particle | - | - | -
isa fatty acid | palmitoleate => fatty acid | lipid particle | - | - | -
fatty acid oxidation | 8 CoA + 8 NAD + NADPH + oleoyl-CoA + 8 oxygen + 8 H2O => 9 acetyl-CoA + 7 H+ + 8 hydrogen peroxide + 8 NADH + NADP(+) | peroxisome | - | (YALI0C23859g or YALI0D24750g or YALI0E06567g or YALI0E27654g or YALI0E32835g or YALI0F10857g) and YALI0E18568g and YALI0E15378g and YALI0F22121g and YALI0C03003g | -
farnesyltransferase to proteins with CAAX motif at C-terminus, where X={ser,cys,Met,ala} | farnesyl diphosphate + protein with CAAX motif at C terminal, X={Ser,Cys,Met,Ala} <=> farnesylated protein with AAX motif at C terminal, X={Ser,Cys,Met,Ala} | endoplasmic reticulum | - | YALI0D14762g and YALI0B16126g | -
C-terminal processing of farnesylated proteins I | farnesylated protein with AAX motif at C terminal, X={Ser,Cys,Met,Ala} <=> farnesylated protein with hydroxyl C-terminal | endoplasmic reticulum | - | YALI0F11033g | -
C-terminal processing of farnesylated proteins II | farnesylated protein with hydroxyl C-terminal <=> farnesylated protein with methylated C-terminal | endoplasmic reticulum | - | YALI0E22913g | -
exo-1,3-beta-glucan glucohydrase | (1->3)-beta-D-glucan + H2O => D-glucose | extracellular | - | YALI0E34155g or YALI0F05390g or YALI0B03564g or YALI0A07142g or YALI0C12056g or YALI0B17996g | -
ethyl acetate-hydrolyzing esterase | ethyl acetate + H2O => acetate + ethanol + H+ | cytoplasm | - | YALI0B07227g | -
ethanolamine kinase | ATP + ethanolamine => ADP + H+ + O-phosphoethanolamine | cytoplasm | - | YALI0E16907g | -
farnesyltransferase to proteins with CAAX motif at C-terminus, where X={ser,cys,Met,ala} | farnesyl diphosphate + protein with CAAX motif at C terminal, X={Leu,Phe} <=> geranylgeranylated protein with AAX motif at C terminal, X={Leu,Phe} | endoplasmic reticulum | - | YALI0E09276g and YALI0B16126g | -
C-terminal processing of geranylgeranylated proteins I | geranylgeranylated protein with AAX motif at C terminal, X={Leu,Phe} <=> geranylgeranylated protein with hydroxyl C-terminal | endoplasmic reticulum | - | YALI0F11033g | -
C-terminal processing of geranylgeranylated proteins II | geranylgeranylated protein with hydroxyl C-terminal <=> geranylgeranylated protein with methylated C-terminal | endoplasmic reticulum | - | YALI0E22913g | -
squalene epoxidase (NAD) | H+ + NADH + oxygen + squalene => (S)-2,3-epoxysqualene + NAD + H2O | endoplasmic reticulum | - | YALI0E15730g and (YALI0D11330g or YALI0D04983g) and YALI0D12122g | -
squalene epoxidase (NADP) | H+ + NADPH + oxygen + squalene => (S)-2,3-epoxysqualene + NADP(+) + H2O | endoplasmic reticulum | - | YALI0E15730g and YALI0D04422g | -
hexokinase (D-mannose:ATP) | ATP + D-mannose => ADP + D-mannose 6-phosphate + H+ | cytoplasm | - | YALI0B22308g | -
phosphomannomutase | D-mannose 1-phosphate <=> D-mannose 6-phosphate | cytoplasm | - | YALI0D13112g | -
histidyl-tRNA synthetase | ATP + L-histidine + tRNA(His), mitchondrial => AMP + pyrophosphate + His-tRNA(His) | mitochondrion | - | YALI0E13123g | -
protein production | His-tRNA(His) => protein | mitochondrion | - | - | -
aldehyde dehydrogenase (isoamyl alcohol, NAD) | 3-methylbutanal + H+ + NADH => isoamylol + NAD | mitochondrion | - | YALI0D01738g or YALI0C06171g or YALI0E12463g or YALI0A15147g or YALI0F25003g or YALI0F08129g or YALI0B08404g or YALI0E19921g or YALI0F29623g | -
aldehyde dehydrogenase (indole-3-acetaldehyde, NAD) | indol-3-ylacetaldehyde + NAD + H2O => 2 H+ + indole-3-acetate + NADH | mitochondrion | - | YALI0C03025g or YALI0E00264g | -
aldehyde dehydrogenase (acetylaldehyde, NAD) | acetaldehyde + NAD + H2O => acetate + 2 H+ + NADH | mitochondrion | - | YALI0C03025g or YALI0E00264g | -
PI4,5P2 binding by YNL047C | 1D-myo-inositol 4,5-bisphosphate + SLM2 <=> 1D-myo-inositol 4,5-bisphosphate:SLM2 | cytoplasm | - | YALI0D08536g | -
nicotinamidase | nicotinamide + H2O <=> ammonium + nicotinate | mitochondrion | - | YALI0A21153g | -
NAPRtase | PRPP + H+ + nicotinate => pyrophosphate + nicotinic acid D-ribonucleotide | mitochondrion | - | YALI0B00220g | -
NatC complex assembly | MAK31 + MAK10 + MAK3 <=> MAK10:MAK3:MAK31 | cytoplasm | - | YALI0F08591g and YALI0C11539g | -
succinate dehydrogenase (ubiquinone-6) | FADH2 + ubiquinone-6 <=> FAD + ubiquinol-6 | mitochondrion | - | YALI0A14784g and YALI0D11374g and YALI0E29667g and YALI0D23397g | -
sucrose hydrolyzing enxyme | sucrose + H2O => D-fructose + D-glucose | extracellular | - | YALI0E26719g | -
sulfate adenylyltransferase | ATP + H+ + sulphate => 5'-adenylyl sulfate + pyrophosphate | cytoplasm | - | YALI0B08184g | -
adenylyl-sulfate kinase | 5'-adenylyl sulfate + ATP => 3'-phospho-5'-adenylyl sulfate + ADP + H+ | cytoplasm | - | YALI0E00418g | -
sulfate adenylyltransferase (ADP) | ADP + H+ + sulphate <=> 5'-adenylyl sulfate + phosphate | cytoplasm | - | YALI0F30349g | -
isa fatty acid | 8-amino-7-oxononanoate => fatty acid | endoplasmic reticulum | - | - | -
isa fatty acid | gamma-amino-gamma-cyanobutanoic acid => fatty acid | endoplasmic reticulum | - | - | -
isa fatty acid | decanoate => fatty acid | endoplasmic reticulum | - | - | -
isa fatty acid | laurate => fatty acid | endoplasmic reticulum | - | - | -
isa fatty acid | palmitate => fatty acid | endoplasmic reticulum | - | - | -
isa fatty acid | palmitoleate => fatty acid | endoplasmic reticulum | - | - | -
isa fatty acid | linoleic acid => fatty acid | endoplasmic reticulum | - | - | -
isa fatty acid | octanoate => fatty acid | endoplasmic reticulum | - | - | -
isa acyl-CoA | (S)-3-hydroxydecanoyl-CoA => acyl-CoA | endoplasmic reticulum | - | - | -
isa acyl-CoA | 3-oxodecanoyl-CoA => acyl-CoA | endoplasmic reticulum | - | - | -
isa fatty acid | myristoleate => fatty acid | endoplasmic reticulum | - | - | -
proline oxidase (NAD) | L-proline + NAD => 1-pyrroline-5-carboxylate + 2 H+ + NADH | mitochondrion | - | YALI0B09625g | -
L-glutamate 5-semialdehyde dehydratase | L-glutamic 5-semialdehyde <=> 1-pyrroline-5-carboxylate + H+ + H2O | mitochondrion | - | - | -
1-pyrroline-5-carboxylate dehydrogenase | 1-pyrroline-5-carboxylate + NAD + 2 H2O => H+ + L-glutamate + NADH | mitochondrion | - | - | -
protoporphyrinogen oxidase | 3 oxygen + 2 protoporphyrinogen => 2 protoporphyrin + 6 H2O | mitochondrion | - | YALI0D23331g | -
ferrochelatase | iron(2+) + protoporphyrin => ferroheme b + 2 H+ | mitochondrion | - | YALI0F19470g | -
Heme O synthase | 2-trans,6-trans-farnesyl diphosphate + ferroheme b + H2O => pyrophosphate + heme o | mitochondrion | - | YALI0F23727g | -
Heme O monooxygenase | heme o + NADH + oxygen => heme a + NAD + H2O | mitochondrion | - | YALI0B14839g and YALI0F24651g and YALI0B02222g | -
Aminobutyraldehyde dehydrogenase | 4-aminobutanal + NAD + H2O => gamma-aminobutyrate + 2 H+ + NADH | mitochondrion | - | YALI0C03025g or YALI0E00264g | -
isa fatty acid | gamma-aminobutyrate => fatty acid | mitochondrion | - | - | -
amidase | 4-guanidinobutanamide + H2O => 4-guanidinobutanoic acid + ammonium | cytoplasm | - | YALI0F23441g | -
alpha-1,2 glucosyltransferase | D-glucose + glycan G10599 <=> glycan G00008 | endoplasmic reticulum | - | YALI0B17226g | -
alpha-1,3 mannosyltransferase | dolichyl D-mannosyl phosphate + glycan G00006 <=> glycan G10595 | endoplasmic reticulum | - | YALI0E03190g | -
alpha,alpha-trehalase | alpha,alpha-trehalose + H2O => 2 D-glucose | vacuole | - | YALI0E07744g | -
alpha 1,2-mannosyltransferase | beta-D-mannosyldiacetylchitobiosyldiphosphodolichol + GDP-alpha-D-mannose => alpha-D-mannosyl-beta-D-mannosyldiacetylchitobiosyldiphosphodolichol + GDP + H+ | Golgi | - | YALI0B01672g or YALI0A06589g | -
3-hexaprenyl-4,5-dihydroxybenzoate hydroxylase | 3-hexaprenyl-4-hydroxybenzoic acid + 0.5 oxygen => 3-hexaprenyl-4,5-dihydroxybenzoic acid | cytoplasm | - | - | -
mannose-1-phosphate guanylyltransferase | D-mannose 1-phosphate + GTP + H+ => pyrophosphate + GDP-alpha-D-mannose | cytoplasm | - | YALI0C06490g | -
beta-1,4 mannosyltransferase | GDP-alpha-D-mannose + N,N'-diacetylchitobiosyldiphosphodolichol <=> beta-D-mannosyldiacetylchitobiosyldiphosphodolichol | cytoplasm | - | YALI0E34133g | -
isa M(IP)2C | inositol phosphomannosylinositol phosphoceramide D (C24) => inositol phosphomannosylinositol phosphoceramide | Golgi | - | - | -
3',5'-cyclic-nucleotide phosphodiesterase | 3',5'-cyclic dAMP + H2O => dAMP + H+ | cytoplasm | - | YALI0A08041g | -
5'-nucleotidase (dAMP) | dAMP + H2O => 2'-deoxyadenosine + phosphate | cytoplasm | - | - | -
3',5'-cyclic-nucleotide phosphodiesterase | 3',5'-cyclic IMP + H2O => H+ + IMP | cytoplasm | - | YALI0A08041g | -
2-oxo-4-methyl-3-carboxypentanoate decarboxylation | (2S)-2-isopropyl-3-oxosuccinate(2-) + H+ => 4-methyl-2-oxopentanoate + CO2 | mitochondrion | - | YALI0D01265g | -
isa fatty acid | linoleic acid => fatty acid | mitochondrion | - | - | -
3',5'-cyclic-nucleotide phosphodiesterase | 3',5'-cyclic GMP + H2O => GMP + H+ | cytoplasm | - | YALI0A08041g | -
3',5'-cyclic-nucleotide phosphodiesterase | 3',5'-cyclic CMP + H2O => CMP + H+ | cytoplasm | - | YALI0A08041g | -
thiamin phosphatase | thiamine(1+) monophosphate + H2O => phosphate + thiamine(1+) | extracellular | - | YALI0C06930g | -
thiamin diphosphatase | thiamine(1+) diphosphate(1-) + 2 H2O => H+ + 2 phosphate + thiamine(1+) | extracellular | - | YALI0C06930g | -
isa fatty acid | gamma-aminobutyrate => fatty acid | endoplasmic reticulum | - | - | -
isa fatty acid | (S)-3-methyl-2-oxopentanoate => fatty acid | endoplasmic reticulum | - | - | -
isa fatty acid | myristoleate => fatty acid | extracellular | - | - | -
isa fatty acid | myristate => fatty acid | extracellular | - | - | -
isa fatty acid | lignoceric acid => fatty acid | extracellular | - | - | -
isa fatty acid | octanoate => fatty acid | extracellular | - | - | -
isa fatty acid | linoleic acid => fatty acid | extracellular | - | - | -
isa fatty acid | hexadecanal => fatty acid | extracellular | - | - | -
isa fatty acid | palmitoleate => fatty acid | extracellular | - | - | -
isa fatty acid | palmitate => fatty acid | extracellular | - | - | -
isa acyl-CoA | 3-oxohexacosanoyl-CoA => acyl-CoA | endoplasmic reticulum | - | - | -
isa acyl-CoA | 3-oxooctadecanoyl-CoA => acyl-CoA | endoplasmic reticulum | - | - | -
isa acyl-CoA | 3-oxopalmitoyl-CoA => acyl-CoA | endoplasmic reticulum | - | - | -
isa acyl-CoA | 3-oxotetradecanoyl-CoA => acyl-CoA | endoplasmic reticulum | - | - | -
isa acyl-CoA | 3'-dephospho-CoA => acyl-CoA | endoplasmic reticulum | - | - | -
isa acyl-CoA | decanoyl-CoA => acyl-CoA | endoplasmic reticulum | - | - | -
allantoinase, reaction | allantoin + H2O <=> allantoate + H+ | cytoplasm | - | YALI0F23243g | -
aldehyde dehydrogenase (tryptophol, NAD) | H+ + indol-3-ylacetaldehyde + NADH => NAD + tryptophol | mitochondrion | - | YALI0D01738g or YALI0C06171g or YALI0E12463g or YALI0A15147g or YALI0F25003g or YALI0F08129g or YALI0B08404g or YALI0E19921g or YALI0F29623g | -
aldehyde dehydrogenase (isobutyl alcohol, NAD) | H+ + isobutyraldehyde + NADH => isobutanol + NAD | mitochondrion | - | YALI0D01738g or YALI0C06171g or YALI0E12463g or YALI0A15147g or YALI0F25003g or YALI0F08129g or YALI0B08404g or YALI0E19921g or YALI0F29623g | -
leukotriene A4 hydrolase | leukotriene A4 + H2O <=> Delta(6)-trans,Delta(8)-cis-leukotriene B4 | nucleus | - | YALI0F00396g | -
leukotriene A4 hydrolase | leukotriene A4 + H2O <=> Delta(6)-trans,Delta(8)-cis-leukotriene B4 | cytoplasm | - | YALI0F00396g | -
leukotriene A4 hydrolase | leukotriene A4 + H2O <=> leukotriene B4 | nucleus | - | YALI0F00396g | -
leukotriene A4 hydrolase | leukotriene A4 + H2O <=> leukotriene B4 | cytoplasm | - | YALI0F00396g | -
lysyl-tRNA synthetase | ATP + L-lysine + tRNA(Lys), mitchondrial => AMP + pyrophosphate + Lys-tRNA(Lys) | mitochondrion | - | YALI0D23639g | -
protein production | Lys-tRNA(Lys) => protein | mitochondrion | - | - | -
citrate to cis-aconitate(3-) | citrate(3-) <=> cis-aconitate(3-) + H2O | cytoplasm | - | YALI0D09361g | -
spontaneous cis-aconitate(3-) to trans-aconitate | cis-aconitate(3-) <=> trans-aconitate(3-) | cytoplasm | - | - | -
cis-aconitate(3-) to isocitrate | cis-aconitate(3-) + H2O <=> isocitrate(3-) | cytoplasm | - | YALI0D09361g | -
isocitrate lyase | isocitrate(3-) => glyoxylate + succinate | cytoplasm | - | YALI0C16885g | -
CMP nucleosidase | CMP + H2O => ribose-5-phosphate + cytosine | cytoplasm | - | - | -
cytosine deaminase | cytosine + H+ + H2O => ammonium + uracil | cytoplasm | - | YALI0F22517g | -
2-deoxy-D-arabino-heptulosonate 7-phosphate synthetase | D-erythrose 4-phosphate(2-) + phosphoenolpyruvate + H2O => 7-phospho-2-dehydro-3-deoxy-D-arabino-heptonic acid + phosphate | mitochondrion | - | YALI0B20020g | -
2-dehydropantoate 2-reductase | 2-dehydropantoate + H+ + NADPH => (R)-pantoate + NADP(+) | mitochondrion | - | YALI0D03135g | -
isa M(IP)2C | inositol phosphomannosylinositol phosphoceramide B (C24) => inositol phosphomannosylinositol phosphoceramide | Golgi | - | - | -
isa acyl-CoA | 3-oxolauroyl-CoA => acyl-CoA | endoplasmic reticulum | - | - | -
UMP kinase | ATP + UMP <=> ADP + UDP | nucleus | - | YALI0F09339g | -
uridylate kinase (dUMP) | ATP + dUMP <=> ADP + dUDP | nucleus | - | YALI0F09339g | -
isa acyl-CoA | palmitoyl-CoA => acyl-CoA | endoplasmic reticulum | - | - | -
isa acyl-CoA | pimeloyl-CoA => acyl-CoA | endoplasmic reticulum | - | - | -
isa acyl-CoA | malonyl-CoA => acyl-CoA | endoplasmic reticulum | - | - | -
isa acyl-CoA | oleoyl-CoA => acyl-CoA | endoplasmic reticulum | - | - | -
isa acyl-CoA | octanoyl-CoA => acyl-CoA | endoplasmic reticulum | - | - | -
isa acyl-CoA | 4-coumaroyl-CoA => acyl-CoA | endoplasmic reticulum | - | - | -
isa acyl-CoA | lauroyl-CoA => acyl-CoA | endoplasmic reticulum | - | - | -
isa acyl-CoA | hexacosanoyl-CoA => acyl-CoA | endoplasmic reticulum | - | - | -
isa acyl-CoA | 3-hydroxy-3-methylglutaryl-CoA => acyl-CoA | endoplasmic reticulum | - | - | -
isa acyl-CoA | itaconyl-CoA => acyl-CoA | endoplasmic reticulum | - | - | -
isa acyl-CoA | (S)-3-hydroxytetradecanoyl-CoA => acyl-CoA | lipid particle | - | - | -